Sulfur metabolism in Streptococcus mutans TCI 78
Subsystem of AGORA2 Streptococcus mutans TCI 78, a genome-scale metabolic model of Streptococcus mutans TCI 78, version 2.01. It holds 7 reactions and 10 genes.

1. S-Alkyl-L-cysteine S-oxide alkyl-sulfenate-lyase
   S-Alkyl-L-cysteine S-oxide <-> 2-aminoacrylic acid + Alkyl sulfenate  (cytosol)
   Genes: WP_032497620.1 or K5C_RS0106615

2. thiol-containing-reductant:hydroperoxide oxidoreductase
   2 Aryl thiol + Hydroperoxide <-> H2O + alcohol + Oxidized thiol-containing reductant (R-S-S-R)  (cytosol)
   Genes: ahpC [WP_002263620.1]

3. 2-mercaptoethanesulfonate,acetoacetate:NADP+ oxidoreductase
   Acetoacetate + Coenzyme M + NADP+ <-> CO2 + NADPH + 2-(2-Oxopropylthio)ethanesulfonate  (cytosol)
   Genes: WP_002270633.1

4. S-Methyl-3-phospho-1-thio-D-glycerate phosphohydrolase
   H2O + S-Methyl-3-phospho-1-thio-D-glycerate <-> H+ + S-Methyl-1-thio-D-glycerate + phosphate  (cytosol)
   Genes: K5C_RS0105685

5. Thioredoxin reductase (EC 1.8.1.9)
   H+ + NADPH + Oxidized thioredoxin <-> NADP+ + Reduced thioredoxin  (cytosol)
   Genes: K5C_RS0102070 or K5C_RS0103905

6. Thiosulfate thiol sulfurtransferase
   2 Reduced glutathione + thiosulfate(2-) <-> Oxidized glutathione + Hydrogen sulfide + Sulfite  (cytosol)
   Genes: WP_002269033.1 or I6L88_RS04155 [WP_002262287.1] or K5C_RS0104765

7. Hydrogen sulfide oxidation
   Hydrogen sulfide + 2 O2 -> 2 H+ + sulfate  (cytosol)